DL (cumbof/muODE): PWY-8440
Organism: an organism or community that the file does not name
16 reactions and 9 genes.

1. Adenosine:phosphate alpha-D-ribosyltransferase, EC 2.4.2.1
   Phosphate + Adenosine ⇌ Adenine + Ribose 1-phosphate  (cytosol)
   Genes: CP102280_1_2068

2. Deoxyadenosine:orthophosphate ribosyltransferase, EC 2.4.2.1
   Phosphate + Deoxyadenosine ⇌ Adenine + deoxyribose-1-phosphate  (cytosol)
   Genes: CP102280_1_2068

3. Deoxyguanosine:orthophosphate ribosyltransferase, EC 2.4.2.1
   Phosphate + Deoxyguanosine ⇌ Guanine + deoxyribose-1-phosphate  (cytosol)
   Genes: CP102280_1_2068

4. guanosine:phosphate alpha-D-ribosyltransferase, EC 2.4.2.1
   Phosphate + Guanosine ⇌ Ribose 1-phosphate + Guanine  (cytosol)
   Genes: CP102280_1_2068

5. inosine:phosphate alpha-D-ribosyltransferase, EC 2.4.2.1
   Phosphate + Inosine ⇌ Ribose 1-phosphate + HYXN  (cytosol)
   Genes: CP102280_1_2068

6. Deoxyinosine:orthophosphate ribosyltransferase, EC 2.4.2.1
   Phosphate + Deoxyinosine ⇌ HYXN + deoxyribose-1-phosphate  (cytosol)
   Genes: CP102280_1_2068

7. deoxyuridine:orthophosphate 2-deoxy-D-ribosyltransferase, EC 2.4.2.1
   Phosphate + Deoxyuridine ⇌ Uracil + deoxyribose-1-phosphate  (cytosol)
   Genes: CP102280_1_2068

8. purine-nucleoside:phosphate ribosyltransferase, EC 2.4.2.1
   Phosphate + Nebularine ⇌ Ribose 1-phosphate + Purine  (cytosol)
   Genes: CP102280_1_2068

9. 1,2-Ethanediol:NAD+ oxidoreductase, EC 1.1.1.77
   NAD + 1,2-Ethanediol ⇌ H+ + NADH + Glycolaldehyde  (cytosol)
   Genes: CP102280_1_1227 or CP102280_1_1331 or CP102280_1_1912 or CP102280_1_472

10. Propane-1,2-diol:NAD+ oxidoreductase, EC 1.1.1.77
   NAD + 1,2-Propanediol ⇌ H+ + NADH + L-Lactaldehyde  (cytosol)
   Genes: CP102280_1_1227 or CP102280_1_1331 or CP102280_1_1912 or CP102280_1_472

11. (S)-Propane-1,2-diol:NAD+ oxidoreductase, EC 1.1.1.77
   NAD + (2S)-propane-1,2-diol ⇌ H+ + NADH + L-Lactaldehyde  (cytosol)
   Genes: CP102280_1_1227 or CP102280_1_1331 or CP102280_1_1912 or CP102280_1_472

12. N-Ribosylnicotinamide:orthophosphate ribosyltransferase, EC 2.4.2.1
   Phosphate + N-Ribosylnicotinamide → H+ + Ribose 1-phosphate + Nicotinamide  (cytosol)
   Genes: CP102280_1_2068

13. Nicotinate D-ribonucleoside:orthophosphate ribosyltransferase, EC 2.4.2.1
   Phosphate + Nicotinate D-ribonucleoside → H+ + Ribose 1-phosphate + Niacin  (cytosol)
   Genes: CP102280_1_2068

14. Xanthosine:orthophosphate ribosyltransferase, EC 2.4.2.1
   Phosphate + Xanthosine → Ribose 1-phosphate + XAN  (cytosol)
   Genes: CP102280_1_2068

15. (R)-Propane-1,2-diol:NAD+ oxidoreductase, EC 1.1.1.77
   NAD + (R)-1,2-Propanediol ⇌ H+ + NADH + D-Lactaldehyde  (cytosol)
   Genes: CP102280_1_1227 or CP102280_1_1331 or CP102280_1_1912 or CP102280_1_472

16. ribose 1,5-bisphosphate isomerase, EC 5.3.1.29
   Ribose 1,5-bisphosphate ⇌ 2 H+ + D-Ribulose 1,5-bisphosphate  (cytosol)
   Genes: CP102280_1_1358 or CP102280_1_1359 or CP102280_1_1558 or CP102280_1_1817